Latilactobacillus_curvatus_ELA214061_testmultiplegenomes (TheMEMOLab/SalmonMicrobialGenomeAtlas_SMGA): Pyrimidine catabolism
Organism: Latilactobacillus curvatus
5 reactions and 4 genes.

1. Cytosine Deaminase (CSND), EC 3.5.4.1
   cytosine + Water + proton -> Ammonium + uracil  (cytosol)
   Genes: Latilactobacillus_curvatus_ELA214061__testmultiplegenomes.RAST.CDS.277

2. dCMP deaminase irreversible (DCMPDAi)
   dCMP + Water + proton -> dUMP + Ammonium  (cytosol)
   Genes: Latilactobacillus_curvatus_ELA214061__testmultiplegenomes.RAST.CDS.904

3. DUTP Diphosphatase (DUTPDP), EC 3.6.1.-, 3.6.1.23, 3.6.1.9
   dUTP + Water -> dUMP + proton + Diphosphate  (cytosol)
   Genes: Latilactobacillus_curvatus_ELA214061__testmultiplegenomes.RAST.CDS.791

4. 5-Methylcytosine aminohydrolase (MCSNAH1r)
   5-Methylcytosine + Water + proton -> Ammonium + Thymine  (cytosol)
   Genes: Latilactobacillus_curvatus_ELA214061__testmultiplegenomes.RAST.CDS.277

5. 5-Nucleotidase (dCMP) (NTD3), EC 3.1.3.5, 3.1.3.89
   dCMP + Water -> Deoxycytidine + hydrogenphosphate  (cytosol)
   Genes: Latilactobacillus_curvatus_ELA214061__testmultiplegenomes.RAST.CDS.988